One subsystem of AGORA2 Streptococcus pyogenes ATCC 10782, a genome-scale metabolic model of Streptococcus pyogenes ATCC 10782, version 2.01: 10 reactions and 6 genes.

1. DCMP Deaminase, EC 3.5.4.12
   dCMP + H2O + H+ <-> dUMP + Ammonium  (cytosol)
   Genes: HMPREF0841_RS07360

2. 5-Nucleotidase (dUMP), EC 3.1.3.5, 3.1.3.89
   dUMP + H2O -> Deoxyuridine + phosphate  (cytosol)
   Genes: HMPREF0841_RS03825

3. DUTP Diphosphatase, EC 3.6.1.-, 3.6.1.23, 3.6.1.9
   dUTP + H2O -> dUMP + H+ + Diphosphate  (cytosol)
   Genes: HMPREF0841_RS01515

4. 5-Nucleotidase (UMP), EC 3.1.3.5
   H2O + UMP -> phosphate + Uridine  (cytosol)
   Genes: HMPREF0841_RS03825

5. Pyrimidine-Nucleoside Phosphorylase (Uracil), EC 2.4.2.2, 2.4.2.3
   phosphate + Uridine <-> alpha-D-Ribose 1-phosphate + uracil  (cytosol)
   Genes: HMPREF0841_RS07615 or HMPREF0841_RS0108985

6. 5-Nucleotidase (dCMP), EC 3.1.3.5, 3.1.3.89
   dCMP + H2O -> Deoxycytidine + phosphate  (cytosol)
   Genes: HMPREF0841_RS03825

7. Deoxycytidine Deaminase, EC 3.5.4.5
   Deoxycytidine + H2O + H+ -> Deoxyuridine + Ammonium  (cytosol)
   Genes: HMPREF0841_RS04925

8. 5-Nucleotidase (CMP), EC 3.1.3.5, 3.1.3.91
   CMP + H2O -> Cytidine + phosphate  (cytosol)
   Genes: HMPREF0841_RS03825

9. Cytidine Deaminase, EC 3.5.4.5
   Cytidine + H2O + H+ -> Ammonium + Uridine  (cytosol)
   Genes: HMPREF0841_RS04925

10. 5-Nucleotidase (dTMP), EC 3.1.3.35, 3.1.3.5, 3.1.3.89
   dTMP + H2O -> phosphate + Thymidine  (cytosol)
   Genes: HMPREF0841_RS03825

Genes: HMPREF0841_RS04925, HMPREF0841_RS07360, HMPREF0841_RS01515, HMPREF0841_RS03825, HMPREF0841_RS07615, HMPREF0841_RS0108985

Subsystem: Pyrimidine catabolism